bin_009 (David-Lee86/min-com-choc): NAD salvage pathway II (PNC IV cycle)
Organism: an organism or community that the file does not name
5 reactions and 3 genes.

- NAD+ + H2O → AMP + β-nicotinamide D-ribonucleotide + 2 H+ in the cytosol. NAD+ phosphohydrolase, no gene assigned.
- β-nicotinamide D-ribonucleotide + H2O → ammonium + β-nicotinate D-ribonucleotide in the cytosol. Nicotinamide-D-ribonucleotide amidohydrolase, encoded by bin_009_contig7_21787_22311_+.
- β-nicotinate D-ribonucleotide + ATP + H+ → nicotinate adenine dinucleotide + diphosphate in the cytosol. ATP:nicotinamide-nucleotide adenylyltransferase, no gene assigned.
- ATP + nicotinate adenine dinucleotide + L-glutamine + H2O → H+ + L-glutamate + AMP + diphosphate + NAD+ in the cytosol. Deamido-NAD+:L-glutamine amido-ligase (AMP-forming), encoded by (bin_009_contig6_101488_102108_+) or (bin_009_contig6_102170_103363_+).
- ammonium + ATP + nicotinate adenine dinucleotide → H+ + AMP + diphosphate + NAD+ in the cytosol. Deamino-NAD+:ammonia ligase (AMP-forming), encoded by (bin_009_contig6_101488_102108_+) or (bin_009_contig6_102170_103363_+).

Genes: bin_009_contig7_21787_22311_+, bin_009_contig6_101488_102108_+, bin_009_contig6_102170_103363_+